Nicotinate and nicotinamide metabolism in Salmonella enterica subsp. enterica serovar Javiana str. CFSAN001992
Subsystem of Path2Models BMID000000142227, a genome-scale metabolic model of Salmonella enterica subsp. enterica serovar Javiana str. CFSAN001992. It holds 29 reactions and 31 genes.
The model assigns no subsystems; reactions are grouped by the KEGG pathway of their KEGG reaction, so a group may be only a fragment of its pathway. Arrows are two-way because the pipeline did not curate directions.

1. L-aspartate:oxygen oxidoreductase (MNXR55085_i), EC 1.4.3.16
   H(+) + hydrogen peroxide + Iminoaspartate <-> dioxygen + L-aspartate(1-)  (intracellular)
   Genes: CFSAN001992_20440 or MetaCyc_GH9O_334_MONOMER
   KEGG R00481

2. L-aspartate:NADP+ oxidoreductase (deaminating) (MNXR60407_i), EC 1.4.1.21
   H(+) + H(+) + Iminoaspartate + NADPH <-> L-aspartate(1-) + NADP(+)  (intracellular)
   Genes: CFSAN001992_20440
   KEGG R07407

3. L-aspartate:NAD+ oxidoreductase (deaminating) (MNXR55081_i), EC 1.4.1.21
   H(+) + H(+) + NADH(2-) + Iminoaspartate <-> L-aspartate(1-) + NAD(+)  (intracellular)
   Genes: CFSAN001992_20440
   KEGG R07410

4. deamido-NAD+:ammonia ligase (AMP-forming) (MNXR3769_i), EC 6.3.1.5, 6.3.5.1
   H(+) + diphosphate(3-) + AMP + NAD(+) <-> NH4(+) + ATP + deamido-NAD(2-)  (intracellular)
   Genes: CFSAN001992_05045 or MetaCyc_GH9O_2028_MONOMER
   KEGG R00189

5. Deamino-NAD+ nucleotidohydrolase (MNXR1659_i), EC 3.6.1.22, 3.6.1.9
   H2O + deamido-NAD(2-) <-> 2 H(+) + AMP + nicotinate beta-D-ribonucleotide  (intracellular)
   Genes: CFSAN001992_12930
   KEGG R03004

6. Nicotinate-nucleotide:pyrophosphate phosphoribosyltransferase (carboxylating) (MNXR55770_i), EC 2.4.2.19
   2 H(+) + 5-phosphoribosyl diphosphate + quinolinate(2-) <-> diphosphate(3-) + CO(2) + nicotinate beta-D-ribonucleotide  (intracellular)
   Genes: CFSAN001992_10270 or MetaCyc_GH9O_180_MONOMER
   KEGG R03348

7. Nicotinate D-ribonucleotide phosphohydrolase (MNXR3870_i), EC 3.1.3.5
   nicotinate beta-D-ribonucleotide + H2O <-> beta-D-ribosylnicotinate + phosphate  (intracellular)
   Genes: CFSAN001992_08725 or CFSAN001992_11240 or CFSAN001992_18905 or CFSAN001992_21925
   KEGG R03346

8. Nicotinate D-ribonucleoside:orthophosphate ribosyltransferase (MNXR3856_i), EC 2.4.2.1
   H(+) + nicotinate + alpha-D-ribose 1-phosphate(2-) <-> beta-D-ribosylnicotinate + phosphate  (intracellular)
   Genes: CFSAN001992_11185
   KEGG R02295

9. ATP:nicotinamide-nucleotide adenylyltransferase (MNXR3836_i), EC 2.7.7.1, 2.7.7.18
   H(+) + nicotinate beta-D-ribonucleotide + ATP <-> diphosphate(3-) + deamido-NAD(2-)  (intracellular)
   Genes: CFSAN001992_08100 or MetaCyc_GH9O_2898_MONOMER
   KEGG R03005

10. Deamido-NAD+:L-glutamine amido-ligase (AMP-forming) (MNXR33034_i), EC 6.3.1.5, 6.3.5.1
   H2O + ATP + deamido-NAD(2-) + L-glutamine zwitterion <-> H(+) + diphosphate(3-) + AMP + NAD(+) + L-glutamate  (intracellular)
   Genes: CFSAN001992_05045 or MetaCyc_GH9O_2028_MONOMER
   KEGG R00257

11. NAD+ phosphohydrolase (MNXR3745_i), EC 3.6.1.22, 3.6.1.9, 6.5.1.2
   H2O + NAD(+) <-> 2 H(+) + AMP + beta-nicotinamide D-ribonucleotide  (intracellular)
   Genes: CFSAN001992_12930 or MetaCyc_GH9O_5145_MONOMER
   KEGG R00103

12. ATP:nicotinamide-nucleotide adenylyltransferase (MNXR3827_i), EC 2.7.7.1, 2.7.7.18
   H(+) + ATP + beta-nicotinamide D-ribonucleotide <-> diphosphate(3-) + NAD(+)  (intracellular)
   Genes: CFSAN001992_08100 or MetaCyc_GH9O_5747_MONOMER
   KEGG R00137

13. ATP:NAD+ 2'-phosphotransferase (MNXR3759_i), EC 2.7.1.23
   H(+) + NADP(+) + ADP <-> ATP + NAD(+)  (intracellular)
   Genes: CFSAN001992_20030 or CFSAN001992_04180 or CFSAN001992_04185 or CFSAN001992_13065
   KEGG R00104

14. NADPH:NAD+ oxidoreductase (MNXR3771_i), EC 1.6.1.1, 1.6.1.2
   NADPH + NAD(+) <-> NADH(2-) + NADP(+)  (intracellular)
   Genes: CFSAN001992_13065 or CFSAN001992_04180 or CFSAN001992_04185 or CFSAN001992_20030 or MetaCyc_GH9O_1832_MONOMER or MetaCyc_GH9O_1833_MONOMER or MetaCyc_GH9O_5101_MONOMER
   KEGG R00112

15. 6-hydroxy-3-succinoylpyridine hydrolase (MNXR61159_i), EC 1.14.13.163, 3.7.1.-
   2 H(+) + 2 NADH(2-) + dioxygen + 4-(6-hydroxypyridin-3-yl)-4-oxobutanoate <-> 4-oxobutanoate + H2O + 2 NAD(+) + pyridine-2,5-diol  (intracellular)
   KEGG R09472

16. 2,5-dihydroxypyridine:oxygen 5,6-oxidoreductase (MNXR4551_i), EC 1.13.11.9
   H(+) + N-formylmaleamate <-> dioxygen + pyridine-2,5-diol  (intracellular)
   KEGG R09125

17. NADP+ 2'-phosphohydrolase (MNXR3767_i), EC 3.1.3.-
   H2O + NADP(+) <-> NAD(+) + phosphate  (intracellular)
   KEGG R00118

18. NAD nucleosidase, mitochondrial (MNXR3760_i), EC 3.2.2.5, 3.2.2.6, 3.5.1.-
   H2O + NAD(+) <-> H(+) + nicotinamide + ADP-D-ribose  (intracellular)
   KEGG R00102

19. Nicotinamide amidohydrolase (MNXR3835_i), EC 3.5.1.19
   H2O + nicotinamide <-> NH4(+) + nicotinate  (intracellular)
   Genes: CFSAN001992_05130 or MetaCyc_GH9O_2048_MONOMER
   KEGG R01268

20. Nicotinate D-ribonucleotide:diphosphate phosphoribosyltransferase (MNXR55749_i), EC 2.4.2.11
   H(+) + nicotinate + 5-phosphoribosyl diphosphate <-> diphosphate(3-) + nicotinate beta-D-ribonucleotide  (intracellular)
   Genes: CFSAN001992_06650 or MetaCyc_GH9O_2500_MONOMER
   KEGG R01724

21. Nicotinamide-D-ribonucleotide amidohydrolase (MNXR3828_i), EC 3.5.1.42
   H2O + beta-nicotinamide D-ribonucleotide <-> NH4(+) + nicotinate beta-D-ribonucleotide  (intracellular)
   Genes: MetaCyc_GH9O_3510_MONOMER
   KEGG R02322

22. maleamate amidohydrolase (MNXR3386_i), EC 3.5.1.107
   H2O + maleamate <-> maleate(2-) + NH4(+)  (intracellular)
   KEGG R03540

23. Maleate cis-trans-isomerase (MNXR3385_i), EC 5.2.1.1
   fumarate(2-) <-> maleate(2-)  (intracellular)
   KEGG R01087

24. N-Ribosylnicotinamide:orthophosphate ribosyltransferase (MNXR4360_i), EC 2.4.2.1
   H(+) + nicotinamide + alpha-D-ribose 1-phosphate(2-) <-> beta-nicotinamide D-riboside + phosphate  (intracellular)
   Genes: CFSAN001992_11185
   KEGG R02294

25. Nicotinamide ribonucleotide phosphohydrolase (MNXR15016_i), EC 3.1.3.5
   H2O + beta-nicotinamide D-ribonucleotide <-> beta-nicotinamide D-riboside + phosphate  (intracellular)
   Genes: CFSAN001992_08725 or CFSAN001992_11240 or CFSAN001992_18905 or CFSAN001992_21925 or MetaCyc_GH9O_3066_MONOMER
   KEGG R02323

26. ATP:N-ribosylnicotinamide 5'-phosphotransferase (MNXR4644_i), EC 2.7.1.22
   H(+) + beta-nicotinamide D-ribonucleotide + ADP <-> beta-nicotinamide D-riboside + ATP  (intracellular)
   Genes: MetaCyc_GH9O_5747_MONOMER
   KEGG R02324

27. Nicotinamide D-ribonucleotide phosphoribohydrolase (MNXR55768_i), EC 3.2.2.14
   H2O + beta-nicotinamide D-ribonucleotide <-> H(+) + nicotinamide + D-ribose 5-phosphate  (intracellular)
   KEGG R01270

28. glycerone phosphate:iminosuccinate alkyltransferase (cyclizing) (MNXR55871_i), EC 2.5.1.72
   Iminoaspartate + glycerone phosphate <-> 2 H2O + quinolinate(2-) + phosphate  (intracellular)
   Genes: CFSAN001992_07620 or MetaCyc_GH9O_2765_MONOMER
   KEGG R04292

29. N-formylmaleamic acid amidohydrolase (MNXR3811_i), EC 3.5.1.106
   H2O + N-formylmaleamate <-> H(+) + formate + maleamate  (intracellular)
   KEGG R09126

Genes: CFSAN001992_12930, CFSAN001992_20440, MetaCyc_GH9O_334_MONOMER, CFSAN001992_07620, MetaCyc_GH9O_2765_MONOMER, CFSAN001992_10270, MetaCyc_GH9O_180_MONOMER, CFSAN001992_08725, CFSAN001992_11240, CFSAN001992_18905, CFSAN001992_21925, CFSAN001992_11185, CFSAN001992_08100, MetaCyc_GH9O_2898_MONOMER, CFSAN001992_05045, MetaCyc_GH9O_2028_MONOMER, CFSAN001992_06650, MetaCyc_GH9O_2500_MONOMER, CFSAN001992_05130, MetaCyc_GH9O_2048_MONOMER, MetaCyc_GH9O_5145_MONOMER, MetaCyc_GH9O_5747_MONOMER, MetaCyc_GH9O_3066_MONOMER, CFSAN001992_20030, CFSAN001992_04180, CFSAN001992_04185, CFSAN001992_13065, MetaCyc_GH9O_1832_MONOMER, MetaCyc_GH9O_1833_MONOMER, MetaCyc_GH9O_5101_MONOMER, MetaCyc_GH9O_3510_MONOMER